Cardiolipin Biosynthesis CL(18:1(9Z)/22:6(4Z,7Z,10Z,13Z,16Z,19Z)/18:0/14:0) (SMP0655345)

Organism: Rattus norvegicus
Category: Metabolite Pathway / Metabolic
Propagated by homology from SMP02162

Description:
Cardiolipin (CL) is an important component of the inner mitochondrial membrane where it constitutes about 20% of the total lipid composition. It is essential for the optimal function of numerous enzymes that are involved in mitochondrial energy metabolism (Wikipedia). Cardiolipin biosynthesis occurs mainly in the mitochondria, but there also exists an alternative synthesis route for CDP-diacylglycerol that takes place in the endoplasmic reticulum. This second route may supplement this pathway. All membrane-localized enzymes are coloured dark green in the image. First, dihydroxyacetone phosphate (or glycerone phosphate) from glycolysis is used by the cytosolic enzyme glycerol-3-phosphate dehydrogenase [NAD(+)] to synthesize sn-glycerol 3-phosphate. Second, the mitochondrial outer membrane enzyme glycerol-3-phosphate acyltransferase esterifies an acyl-group to the sn-1 position of sn-glycerol 3-phosphate to form 1-acyl-sn-glycerol 3-phosphate (lysophosphatidic acid or LPA). Third, the enzyme 1-acyl-sn-glycerol-3-phosphate acyltransferase converts LPA into phosphatidic acid (PA or 1,2-diacyl-sn-glycerol 3-phosphate) by esterifying an acyl-group to the sn-2 position of the glycerol backbone. PA is then transferred to the inner mitochondrial membrane to continue cardiolipin synthesis. Fourth, magnesium-dependent phosphatidate cytidylyltransferase catalyzes the conversion of PA into CDP-diacylglycerol. Fifth, CDP-diacylglycerol--glycerol-3-phosphate 3-phosphatidyltransferase synthesizes phosphatidylglycerophosphate (PGP). Sixth, phosphatidylglycerophosphatase and protein-tyrosine phosphatase dephosphorylates PGP to form phosphatidylglycerol (PG). Last, cardiolipin synthase catalyzes the synthesis of cardiolipin by transferring a phosphatidyl group from a second CDP-diacylglycerol to PG. It requires a divalent metal cation cofactor.

References:
PMID 15057822, PMID 22673903, PMID 15489334, PMID 15632090